Tryptophan metabolism - Staphylococcus aureus Bmb9393 (MRSA)
KEGG pathway saur00380
Organism: Staphylococcus aureus Bmb9393 (MRSA) (Prokaryotes > Bacteria > Bacilli > Staphylococcus)
Projected from a reference pathway through KEGG orthologs, so not all of it need apply to this organism.
Class: Metabolism > Amino acid metabolism

[Reactions]
3-Hydroxyanthranilate => Cinnavalininate. 2 3-Hydroxyanthranilate + 4 Oxygen <=> Cinnavalininate + 2 Superoxide + 2 Hydrogen peroxide + 2 H+ (R02670, EC 1.11.1.6). Catalysed by catalase: katA (SABB_03627).
Indole-3-acetaldehyde => Indole-3-acetate. Indole-3-acetaldehyde + NAD+ + H2O <=> Indole-3-acetate + NADH + H+ (R02678, EC 1.2.1.3). Catalysed by aldehyde dehydrogenase (NAD+): aldA (SABB_01674), SABB_02447.
2-Oxoadipate => Glutaryl-CoA. 2-Oxoadipate + CoA + NAD+ <=> Glutaryl-CoA + CO2 + NADH + H+ (R01933, EC 1.2.1.-). Catalysed by dihydrolipoyl dehydrogenase: bfmBC (SABB_00441), pdhD (SABB_01060); 2-oxoglutarate dehydrogenase E2 component (dihydrolipoamide succinyltransferase): odhB (SABB_00101).
Glutaryl-CoA => Crotonoyl-CoA. Glutaryl-CoA + Electron-transferring flavoprotein <=> Crotonoyl-CoA + Reduced electron-transferring flavoprotein + CO2 (R02488, EC 1.3.8.6). Catalysed by glutaryl-CoA dehydrogenase: SABB_01619.
Acetoacetyl-CoA => Acetyl-CoA. 2 Acetyl-CoA <=> CoA + Acetoacetyl-CoA (R00238, EC 2.3.1.9). Catalysed by acetyl-CoA C-acetyltransferase: vraB (SABB_00626), SABB_02275.
5-Hydroxyindoleacetaldehyde => 5-Hydroxyindoleacetate. 5-Hydroxyindoleacetaldehyde + NAD+ + H2O <=> 5-Hydroxyindoleacetate + H+ + NADH (R04903, EC 1.2.1.3). Catalysed by aldehyde dehydrogenase (NAD+): aldA, SABB_02447.
